Pathway: Biosynthesis of secondary metabolites - Vallitalea guaymasensis (part 2 of 2)
KEGG pathway vgu01110
Organism: Vallitalea guaymasensis (Prokaryotes > Bacteria > Clostridia > Vallitalea)
The steps and any description are KEGG's general ones. This genome's genes are matched to them by orthology.

Further reactions
- Acetyl-CoA <=> Malonyl-CoA. ATP + Acetyl-CoA + HCO3- <=> ADP + Orthophosphate + Malonyl-CoA (R00742, EC 6.4.1.2). Catalysed by acetyl-CoA carboxylase, biotin carboxylase subunit: accC (HYG85_05830), HYG85_11130; acetyl-CoA carboxylase carboxyl transferase subunit alpha: HYG85_05820, HYG85_11140; acetyl-CoA carboxylase carboxyl transferase subunit beta: HYG85_05825, HYG85_11135; acetyl-CoA carboxylase biotin carboxyl carrier protein: HYG85_05835, accB (HYG85_11120).
- Acetaldehyde <=> Acetate. Acetaldehyde + NAD+ + H2O <=> Acetate + NADH + H+ (R00710, EC 1.2.1.3). Catalysed by aldehyde dehydrogenase (NAD+): HYG85_07360.
- cis-beta-D-Glucosyl-2-hydroxycinnamate <=> cis-2-Hydroxycinnamate. cis-beta-D-Glucosyl-2-hydroxycinnamate + H2O <=> cis-2-Hydroxycinnamate + D-Glucose (R04998, EC 3.2.1.21). Catalysed by beta-glucosidase: HYG85_05060, HYG85_18110, HYG85_18455; beta-glucosidase: HYG85_15875.
- Malonyl-CoA <=> Dodecanoyl-[acyl-carrier protein]. Malonyl-CoA + Acetyl-CoA <=> Dodecanoyl-[acyl-carrier protein] (R11671). Catalysed by 3-oxoacyl-[acyl-carrier protein] reductase: fabG (HYG85_11110), fabG (HYG85_14890), HYG85_19190, HYG85_19275, fabG (HYG85_20835); [acyl-carrier-protein] S-malonyltransferase: HYG85_05615, fabD.
- L-Aspartate <=> Oxaloacetate. L-Aspartate + 2-Oxoglutarate <=> Oxaloacetate + L-Glutamate (R00355, EC 2.6.1.1). Catalysed by aspartate aminotransferase: HYG85_23980.
- Oxaloacetate <=> Phosphoenolpyruvate. ATP + Oxaloacetate <=> ADP + Phosphoenolpyruvate + CO2 (R00341, EC 4.1.1.49). Catalysed by phosphoenolpyruvate carboxykinase (ATP): HYG85_10910.
- Phosphoenolpyruvate + Glycerone <=> Pyruvate + Glycerone phosphate (R01012, EC 2.7.1.121). Catalysed by phosphoenolpyruvate---glycerone phosphotransferase subunit DhaK: dhaK (HYG85_08160), dhaK (HYG85_17720), HYG85_22265.
- Glycerone phosphate <=> sn-Glycerol 1-phosphate. sn-Glycerol 1-phosphate + NAD+ <=> Glycerone phosphate + NADH + H+ (R05679, EC 1.1.1.261). Catalysed by glycerol-1-phosphate dehydrogenase [NAD(P)+]: HYG85_10235.
- Glycerone phosphate <=> sn-Glycerol 1-phosphate. sn-Glycerol 1-phosphate + NADP+ <=> Glycerone phosphate + NADPH + H+ (R05680, EC 1.1.1.261). Catalysed by glycerol-1-phosphate dehydrogenase [NAD(P)+]: HYG85_10235.
- Pyruvate <=> Phosphoenolpyruvate. ATP + Pyruvate <=> ADP + Phosphoenolpyruvate (R00200, EC 2.7.1.40). Catalysed by pyruvate kinase: pyk (HYG85_02550).
- Pyruvate <=> Acetyl-CoA. Pyruvate + CoA + NAD+ <=> Acetyl-CoA + CO2 + NADH + H+ (R00209, EC 1.2.1.104). Catalysed by dihydrolipoyl dehydrogenase: lpdA.
- Pyruvate <=> Acetyl-CoA. 2 Reduced ferredoxin + Acetyl-CoA + CO2 + 2 H+ <=> 2 Oxidized ferredoxin + Pyruvate + CoA (R01196, EC 1.2.7.1, 1.2.7.11). Catalysed by pyruvate ferredoxin oxidoreductase alpha subunit: porA (HYG85_09635), HYG85_10065; pyruvate ferredoxin oxidoreductase beta subunit: HYG85_09630; pyruvate ferredoxin oxidoreductase delta subunit: HYG85_09640; pyruvate ferredoxin oxidoreductase gamma subunit: HYG85_09645, HYG85_10070; 2-oxoglutarate/2-oxoacid ferredoxin oxidoreductase subunit alpha: HYG85_16620; 2-oxoglutarate/2-oxoacid ferredoxin oxidoreductase subunit beta: HYG85_16625.
- L-Tyrosine <=> 3-(4-Hydroxyphenyl)pyruvate. L-Tyrosine + 2-Oxoglutarate <=> 3-(4-Hydroxyphenyl)pyruvate + L-Glutamate (R00734, EC 2.6.1.1, 2.6.1.9). Catalysed by aspartate aminotransferase: HYG85_23980; histidinol-phosphate aminotransferase: HYG85_00530, hisC.
- Dimethylallyl diphosphate <=> tRNA containing 6-isopentenyladenosine. Dimethylallyl diphosphate + tRNA adenine <=> Diphosphate + tRNA containing 6-isopentenyladenosine (R01122, EC 2.5.1.75). Catalysed by tRNA dimethylallyltransferase: miaA (HYG85_23660).
- Dimethylallyl diphosphate <=> 1-Hydroxy-2-methyl-2-butenyl 4-diphosphate. Dimethylallyl diphosphate + 2 Oxidized ferredoxin + H2O <=> 1-Hydroxy-2-methyl-2-butenyl 4-diphosphate + 2 Reduced ferredoxin + 2 H+ (R08210, EC 1.17.7.4). Catalysed by 4-hydroxy-3-methylbut-2-en-1-yl diphosphate reductase: ispH.
- Diacetyl <=> (S)-Acetoin. Diacetyl + NADH + H+ <=> (S)-Acetoin + NAD+ (R09078, EC 1.1.1.304). Catalysed by meso-butanediol dehydrogenase / (S,S)-butanediol dehydrogenase / diacetyl reductase: HYG85_21015.
- 2-Oxoglutarate <=> Succinyl-CoA. 2 Reduced ferredoxin + Succinyl-CoA + CO2 + 2 H+ <=> 2 Oxidized ferredoxin + 2-Oxoglutarate + CoA (R01197, EC 1.2.7.11, 1.2.7.3). Catalysed by 2-oxoglutarate/2-oxoacid ferredoxin oxidoreductase subunit alpha: HYG85_16620; 2-oxoglutarate/2-oxoacid ferredoxin oxidoreductase subunit beta: HYG85_16625; 2-oxoglutarate ferredoxin oxidoreductase subunit delta: HYG85_16615; 2-oxoglutarate ferredoxin oxidoreductase subunit gamma: HYG85_16630.
- 2-Oxoglutarate <=> Succinyl-CoA. 2-Oxoglutarate + CoA + NAD+ <=> Succinyl-CoA + CO2 + NADH + H+ (R08549, EC 1.2.1.105). Catalysed by dihydrolipoyl dehydrogenase: lpdA.
- L-Glutamate <=> 2-Oxoglutarate. 2 L-Glutamate + NADP+ <=> L-Glutamine + 2-Oxoglutarate + NADPH + H+ (R00114, EC 1.4.1.13). Catalysed by glutamate synthase (NADPH) large chain: gltB (HYG85_18005); glutamate synthase (NADPH) small chain: gltA (HYG85_02320), HYG85_18000, gltA (HYG85_19485).
- L-Glutamate <=> L-Glutamyl 5-phosphate. ATP + L-Glutamate <=> ADP + L-Glutamyl 5-phosphate (R00239, EC 2.7.2.11). Catalysed by glutamate 5-kinase: proB (HYG85_23380).
- L-Glutamate <=> N-Acetyl-L-glutamate. Acetyl-CoA + L-Glutamate <=> CoA + N-Acetyl-L-glutamate (R00259, EC 2.3.1.1). Catalysed by glutamate N-acetyltransferase / amino-acid N-acetyltransferase: argJ (HYG85_19450).
- N-Acetyl-L-glutamate <=> N-Acetyl-L-glutamate 5-phosphate. ATP + N-Acetyl-L-glutamate <=> ADP + N-Acetyl-L-glutamate 5-phosphate (R02649, EC 2.7.2.8). Catalysed by acetylglutamate kinase: argB (HYG85_19455).
- Uroporphyrinogen I <=> Coproporphyrinogen I. Uroporphyrinogen I <=> Coproporphyrinogen I + 4 CO2 (R04972, EC 4.1.1.37). Catalysed by uroporphyrinogen decarboxylase: HYG85_05215, HYG85_09190, HYG85_12530, HYG85_18680, HYG85_18950, HYG85_18960, HYG85_20705, HYG85_20795, HYG85_23590.
- Protoporphyrin <=> Magnesium protoporphyrin. ATP + Protoporphyrin + Magnesium cation + H2O <=> ADP + Orthophosphate + Magnesium protoporphyrin + 2 H+ (R03877, EC 6.6.1.1). Catalysed by magnesium chelatase subunit D: family; magnesium chelatase subunit I: HYG85_14365.
- 3-Phospho-D-glycerate <=> 3-Phospho-D-glyceroyl phosphate. ATP + 3-Phospho-D-glycerate <=> ADP + 3-Phospho-D-glyceroyl phosphate (R01512, EC 2.7.2.3). Catalysed by phosphoglycerate kinase: HYG85_18290.
- 3-Phospho-D-glycerate <=> 3-Phosphonooxypyruvate. 3-Phospho-D-glycerate + NAD+ <=> 3-Phosphonooxypyruvate + NADH + H+ (R01513, EC 1.1.1.95). Catalysed by D-3-phosphoglycerate dehydrogenase / 2-oxoglutarate reductase: HYG85_19370, HYG85_20825.
- L-Serine <=> Pyruvate. L-Serine <=> Pyruvate + Ammonia (R00220, EC 4.3.1.17). Catalysed by L-serine dehydratase: sdaAB (HYG85_10830), sdaAA (HYG85_10835).
- O-Phospho-L-serine <=> 3-Phosphonooxypyruvate. O-Phospho-L-serine + 2-Oxoglutarate <=> 3-Phosphonooxypyruvate + L-Glutamate (R04173, EC 2.6.1.52). Catalysed by phosphoserine aminotransferase: serC (HYG85_19365).
- L-Cystathionine <=> L-Homocysteine. L-Cystathionine + H2O <=> L-Homocysteine + Ammonia + Pyruvate (R01286, EC 4.4.1.13). Catalysed by cysteine-S-conjugate beta-lyase: HYG85_07105, HYG85_22785.
- L-Homocysteine <=> L-Methionine. 5-Methyltetrahydrofolate + L-Homocysteine <=> Tetrahydrofolate + L-Methionine (R00946, EC 2.1.1.13). Catalysed by 5-methyltetrahydrofolate--homocysteine methyltransferase: HYG85_19250; methionine synthase / methylenetetrahydrofolate reductase (NADH): HYG85_19245.
- 2-(2'-Methylthio)ethylmalic acid <=> 3-(2'-Methylthio)ethylmalic acid (R08620, EC 4.2.1.170). Catalysed by 3-isopropylmalate/(R)-2-methylmalate dehydratase large subunit: leuC.
- 2-Oxo-5-methylthiopentanoic acid <=> Homomethionine. 2-Oxo-5-methylthiopentanoic acid + L-Amino acid <=> Homomethionine + 2-Oxo acid (R08622, EC 2.6.1.-). Catalysed by branched-chain amino acid aminotransferase: HYG85_16605.
- D-Glycerate <=> 2-Phospho-D-glycerate. D-Glycerate + ATP <=> 2-Phospho-D-glycerate + ADP (R08572, EC 2.7.1.165). Catalysed by glycerate 2-kinase: HYG85_02700, HYG85_04765.
- 2-Phospho-D-glycerate <=> Phosphoenolpyruvate. 2-Phospho-D-glycerate <=> Phosphoenolpyruvate + H2O (R00658, EC 4.2.1.11). Catalysed by enolase 1/2/3: eno (HYG85_18305).
- 2-Phospho-D-glycerate <=> 3-Phospho-D-glycerate (R01518, EC 5.4.2.12). Catalysed by 2,3-bisphosphoglycerate-independent phosphoglycerate mutase: HYG85_18300; 2,3-bisphosphoglycerate-independent phosphoglycerate mutase: HYG85_15170.
- Ammonia <=> Carbamoyl phosphate. ATP + Ammonia + HCO3- <=> ADP + Carbamoyl phosphate + H2O (R00150, EC 2.7.2.2). Catalysed by carbamate kinase: arcC (HYG85_17740).
- Ammonia <=> L-Glutamine. L-Glutamine + H2O <=> L-Glutamate + Ammonia (R00256, EC 6.3.5.5). Catalysed by carbamoyl-phosphate synthase large subunit: carB; carbamoyl-phosphate synthase small subunit: carA.
- L-Proline <=> (S)-1-Pyrroline-5-carboxylate. L-Proline + NAD+ <=> (S)-1-Pyrroline-5-carboxylate + NADH + H+ (R01248, EC 1.5.1.2). Catalysed by pyrroline-5-carboxylate reductase: proC (HYG85_23970).
- L-Proline <=> (S)-1-Pyrroline-5-carboxylate. L-Proline + NADP+ <=> (S)-1-Pyrroline-5-carboxylate + NADPH + H+ (R01251, EC 1.5.1.2). Catalysed by pyrroline-5-carboxylate reductase: proC.
- ATP + Glycerol <=> ADP + sn-Glycerol 3-phosphate (R00847, EC 2.7.1.30). Catalysed by glycerol kinase: glpK (HYG85_05885), glpK (HYG85_06520).
- ADP <=> ATP. ATP + H2O <=> ADP + Orthophosphate (R00086, EC 3.6.1.15). Catalysed by nucleoside-triphosphatase: HYG85_23255.
- Links D-Glyceraldehyde and D-Glycerate. D-Glyceraldehyde + NAD+ + H2O <=> D-Glycerate + NADH + H+ (R01752, EC 1.2.1.3). Catalysed by aldehyde dehydrogenase (NAD+): HYG85_07360.
- Phosphatidate <=> CDP-diacylglycerol. CTP + Phosphatidate <=> Diphosphate + CDP-diacylglycerol (R01799, EC 2.7.7.41). Catalysed by phosphatidate cytidylyltransferase: HYG85_22135.
- Phosphatidate <=> 1-Acyl-sn-glycerol 3-phosphate. Phosphatidate + CoA <=> 1-Acyl-sn-glycerol 3-phosphate + Acyl-CoA (R02241, EC 2.3.1.51). Catalysed by 1-acyl-sn-glycerol-3-phosphate acyltransferase: HYG85_07365, HYG85_08875.
- 1,2-Diacyl-sn-glycerol <=> Phosphatidate. ATP + 1,2-Diacyl-sn-glycerol <=> ADP + Phosphatidate (R02240, EC 2.7.1.107). Catalysed by diacylglycerol kinase (ATP): HYG85_15560.
- L-Glutamate 5-semialdehyde <=> L-Glutamyl 5-phosphate. L-Glutamate 5-semialdehyde + Orthophosphate + NADP+ <=> L-Glutamyl 5-phosphate + NADPH + H+ (R03313, EC 1.2.1.41). Catalysed by glutamate-5-semialdehyde dehydrogenase: HYG85_23360.
- N-Acetyl-L-glutamate 5-semialdehyde <=> N-Acetyl-L-glutamate 5-phosphate. N-Acetyl-L-glutamate 5-semialdehyde + Orthophosphate + NADP+ <=> N-Acetyl-L-glutamate 5-phosphate + NADPH + H+ (R03443, EC 1.2.1.38). Catalysed by N-acetyl-gamma-glutamyl-phosphate reductase: HYG85_19445.
- S-Adenosylmethioninamine + Putrescine <=> Spermidine. S-Adenosylmethioninamine + Putrescine <=> 5'-Methylthioadenosine + Spermidine (R01920, EC 2.5.1.16). Catalysed by spermidine synthase: HYG85_02395.
- sn-Glycerol 3-phosphate <=> Glycerone phosphate. sn-Glycerol 3-phosphate + NAD+ <=> Glycerone phosphate + NADH + H+ (R00842, EC 1.1.1.94). Catalysed by glycerol-3-phosphate dehydrogenase (NAD(P)+): HYG85_00020.
- sn-Glycerol 3-phosphate <=> Glycerone phosphate. sn-Glycerol 3-phosphate + NADP+ <=> Glycerone phosphate + NADPH + H+ (R00844, EC 1.1.1.94). Catalysed by glycerol-3-phosphate dehydrogenase (NAD(P)+): HYG85_00020.
- sn-Glycerol 3-phosphate <=> Glycerone phosphate. sn-Glycerol 3-phosphate + FAD <=> Glycerone phosphate + FADH2 (R00848, EC 1.1.5.3). Catalysed by glycerol-3-phosphate dehydrogenase: HYG85_01245, HYG85_17975.
- sn-Glycerol 3-phosphate <=> 1-Acyl-sn-glycerol 3-phosphate. Acyl phosphate + sn-Glycerol 3-phosphate <=> 1-Acyl-sn-glycerol 3-phosphate + Orthophosphate (R12241, EC 2.3.1.275). Catalysed by acyl phosphate:glycerol-3-phosphate acyltransferase: plsY (HYG85_00025).
- D-Ribulose 5-phosphate <=> D-Xylulose 5-phosphate (R01529, EC 5.1.3.1). Catalysed by ribulose-phosphate 3-epimerase: HYG85_00215.
- D-Fructose 6-phosphate <=> D-Fructose 1,6-bisphosphate. ATP + D-Fructose 6-phosphate <=> ADP + D-Fructose 1,6-bisphosphate (R00756, EC 2.7.1.11). Catalysed by 6-phosphofructokinase 1: pfkA (HYG85_08135); ATP-dependent phosphofructokinase / diphosphate-dependent phosphofructokinase: HYG85_00560, HYG85_11010, HYG85_11850, HYG85_17730.
- D-Fructose 1,6-bisphosphate <=> Glycerone phosphate + D-Glyceraldehyde 3-phosphate (R01068, EC 4.1.2.13). Catalysed by fructose-bisphosphate aldolase, class II: fbaA (HYG85_02305), HYG85_05110, HYG85_05485, HYG85_11030, HYG85_16140, HYG85_18735, HYG85_22270.
- D-Glyceraldehyde 3-phosphate <=> Glycerone phosphate (R01015, EC 5.3.1.1). Catalysed by triosephosphate isomerase (TIM): HYG85_11020, HYG85_18295.
- D-Glyceraldehyde 3-phosphate <=> 3-Phospho-D-glyceroyl phosphate. D-Glyceraldehyde 3-phosphate + Orthophosphate + NAD+ <=> 3-Phospho-D-glyceroyl phosphate + NADH + H+ (R01061, EC 1.2.1.12). Catalysed by glyceraldehyde 3-phosphate dehydrogenase (phosphorylating): gap (HYG85_18285).
- D-Glyceraldehyde 3-phosphate + D-Fructose 6-phosphate <=> D-Erythrose 4-phosphate + D-Xylulose 5-phosphate. D-Fructose 6-phosphate + D-Glyceraldehyde 3-phosphate <=> D-Erythrose 4-phosphate + D-Xylulose 5-phosphate (R01067, EC 2.2.1.1). Catalysed by transketolase: tkt (HYG85_15260), HYG85_19105, HYG85_19110.
- D-Glyceraldehyde 3-phosphate + Sedoheptulose 7-phosphate <=> D-Xylulose 5-phosphate + D-Ribose 5-phosphate. Sedoheptulose 7-phosphate + D-Glyceraldehyde 3-phosphate <=> D-Ribose 5-phosphate + D-Xylulose 5-phosphate (R01641, EC 2.2.1.1). Catalysed by transketolase: tkt, HYG85_19105, HYG85_19110.
- D-Ribose 5-phosphate <=> 5-Phospho-alpha-D-ribose 1-diphosphate. ATP + D-Ribose 5-phosphate <=> AMP + 5-Phospho-alpha-D-ribose 1-diphosphate (R01049, EC 2.7.6.1). Catalysed by ribose-phosphate pyrophosphokinase: HYG85_11950, HYG85_15720.
- D-Ribose 5-phosphate <=> D-Ribulose 5-phosphate (R01056, EC 5.3.1.6). Catalysed by ribose 5-phosphate isomerase B: rpiB (HYG85_11570), rpiB (HYG85_17715).
- D-Glyceraldehyde 3-phosphate + Sedoheptulose 7-phosphate <=> D-Erythrose 4-phosphate + D-Fructose 6-phosphate. Sedoheptulose 7-phosphate + D-Glyceraldehyde 3-phosphate <=> D-Erythrose 4-phosphate + D-Fructose 6-phosphate (R08575, EC 2.2.1.2). Catalysed by transaldolase: fsa (HYG85_01525).
- D-Fructose 6-phosphate <=> D-Fructose 1,6-bisphosphate. D-Fructose 1,6-bisphosphate + H2O <=> D-Fructose 6-phosphate + Orthophosphate (R00762, EC 3.1.3.11). Catalysed by fructose-1,6-bisphosphatase III: HYG85_01230.
- D-Fructose 6-phosphate <=> D-Fructose 1,6-bisphosphate. Diphosphate + D-Fructose 6-phosphate <=> Orthophosphate + D-Fructose 1,6-bisphosphate (R00764, EC 2.7.1.90). Catalysed by ATP-dependent phosphofructokinase / diphosphate-dependent phosphofructokinase: HYG85_00560, HYG85_11010, HYG85_11850, HYG85_17730.
- 2-Oxoadipate <=> Glutaryl-CoA. 2-Oxoadipate + CoA + NAD+ <=> Glutaryl-CoA + CO2 + NADH + H+ (R01933, EC 1.2.1.-). Catalysed by dihydrolipoyl dehydrogenase: lpdA.
- Indole <=> L-Tryptophan. L-Serine + Indole <=> L-Tryptophan + H2O (R00674, EC 4.2.1.20). Catalysed by tryptophan synthase alpha chain: HYG85_10155, HYG85_20685; tryptophan synthase beta chain: trpB.
- S-Adenosyl-L-methionine <=> S-Adenosylmethioninamine. S-Adenosyl-L-methionine + H+ <=> S-Adenosylmethioninamine + CO2 (R00178, EC 4.1.1.50). Catalysed by S-adenosylmethionine decarboxylase: speD (HYG85_02430).
- meso-2,6-Diaminoheptanedioate <=> L-2-Amino-6-oxoheptanedioate. meso-2,6-Diaminoheptanedioate + NADP+ + H2O <=> L-2-Amino-6-oxoheptanedioate + Ammonia + NADPH + H+ (R02755, EC 1.4.1.16). Catalysed by diaminopimelate dehydrogenase: HYG85_02875.
- L-Arginine <=> Urea + L-Ornithine. L-Arginine + H2O <=> L-Ornithine + Urea (R00551, EC 3.5.3.1). Catalysed by arginase: HYG85_06105.
- L-Arginine <=> L-Citrulline. L-Arginine + H2O <=> L-Citrulline + Ammonia (R00552, EC 3.5.3.6). Catalysed by arginine deiminase: arcA (HYG85_19040).
- L-Arginine <=> Agmatine. L-Arginine <=> Agmatine + CO2 (R00566, EC 4.1.1.19). Catalysed by arginine decarboxylase: speA (HYG85_03660).
- Agmatine <=> Putrescine. Agmatine + H2O <=> Putrescine + Urea (R01157, EC 3.5.3.11). Catalysed by agmatinase: speB (HYG85_03655).
- Agmatine <=> N-Carbamoylputrescine. Agmatine + H2O <=> N-Carbamoylputrescine + Ammonia (R01416, EC 3.5.3.12). Catalysed by agmatine deiminase: HYG85_22615.
- Agmatine <=> N1-[(S)-3-amino-3-carboxypropyl]agmatine. N1-[(S)-3-amino-3-carboxypropyl]agmatine + NADP+ + H2O <=> Agmatine + L-Aspartate 4-semialdehyde + NADPH + H+ (R13291, EC 1.5.1.55). Catalysed by carboxyaminopropylagmatine dehydrogenase: HYG85_03650.
- N1-[(S)-3-amino-3-carboxypropyl]agmatine <=> N1-(3-Aminopropyl)agmatine. N1-[(S)-3-amino-3-carboxypropyl]agmatine <=> N1-(3-Aminopropyl)agmatine + CO2 (R13284, EC 4.1.1.127). Catalysed by carboxyaminopropylagmatine decarboxylase: nspC (HYG85_03645).
- Prephenate <=> 3-(4-Hydroxyphenyl)pyruvate. Prephenate + NAD+ <=> 3-(4-Hydroxyphenyl)pyruvate + CO2 + NADH + H+ (R01728, EC 1.3.1.12). Catalysed by prephenate dehydrogenase: HYG85_00540.
- Isocitrate <=> 2-Oxoglutarate. Isocitrate + NAD+ <=> 2-Oxoglutarate + CO2 + NADH + H+ (R00709, EC 1.1.1.41). Catalysed by isocitrate dehydrogenase (NAD+): HYG85_00440.
- (S)-Malate <=> Fumarate. (S)-Malate <=> Fumarate + H2O (R01082, EC 4.2.1.2). Catalysed by fumarate hydratase subunit alpha: HYG85_10695; fumarate hydratase subunit beta: HYG85_10700.
- D-Glucose 1-phosphate <=> alpha-D-Glucose 6-phosphate (R00959, EC 5.4.2.2). Catalysed by phosphoglucomutase: HYG85_09025.
- alpha-D-Glucose 6-phosphate <=> beta-D-Glucose 6-phosphate (R02739, EC 5.3.1.9). Catalysed by glucose-6-phosphate isomerase: HYG85_11040, HYG85_11195.
- alpha-D-Glucose 6-phosphate <=> beta-D-Fructose 6-phosphate (R02740, EC 5.3.1.9). Catalysed by glucose-6-phosphate isomerase: HYG85_11040, HYG85_11195.
- alpha-D-Glucose 6-phosphate <=> D-Fructose 6-phosphate (R13199, EC 5.3.1.9). Catalysed by glucose-6-phosphate isomerase: HYG85_11040, HYG85_11195.
- D-Glucose 1-phosphate <=> D-Glucose 6-phosphate (R08639, EC 5.4.2.2). Catalysed by phosphoglucomutase: HYG85_09025.
- D-Glucose 6-phosphate <=> D-Glucose. ATP + D-Glucose <=> ADP + D-Glucose 6-phosphate (R00299, EC 2.7.1.2). Catalysed by glucokinase: HYG85_08235, HYG85_10960, HYG85_12580, HYG85_14665, HYG85_18685.
- D-Glucose 6-phosphate <=> D-Fructose 6-phosphate (R00771, EC 5.3.1.9). Catalysed by glucose-6-phosphate isomerase: HYG85_11040, HYG85_11195.
- myo-Inositol <=> 2,4,6/3,5-Pentahydroxycyclohexanone. myo-Inositol + NAD+ <=> 2,4,6/3,5-Pentahydroxycyclohexanone + NADH + H+ (R01183, EC 1.1.1.18). Catalysed by myo-inositol 2-dehydrogenase / D-chiro-inositol 1-dehydrogenase: iolG (HYG85_18755), iolG (HYG85_19000).
- Starch <=> D-Glucose 1-phosphate. Starch + Orthophosphate <=> Amylose + D-Glucose 1-phosphate (R02111, EC 2.4.1.1). Catalysed by glycogen phosphorylase: HYG85_08775; 4-alpha-glucanotransferase: malQ (HYG85_08870).
- Starch <=> Maltose + Dextrin. Starch <=> Dextrin + Maltose (R02112, EC 3.2.1.1, 3.2.1.133). Catalysed by alpha-amylase: HYG85_12220, HYG85_20035; cyclomaltodextrinase / maltogenic alpha-amylase / neopullulanase: HYG85_09935, HYG85_12225.
- Maltodextrin <=> Maltose. Maltodextrin + H2O <=> Maltose (R11262, EC 3.2.1.1, 3.2.1.133). Catalysed by alpha-amylase: HYG85_12220, HYG85_20035; cyclomaltodextrinase / maltogenic alpha-amylase / neopullulanase: HYG85_09935, HYG85_12225.
- alpha,alpha-Trehalose <=> D-Glucose. alpha,alpha-Trehalose + Orthophosphate <=> D-Glucose + beta-D-Glucose 1-phosphate (R02727, EC 2.4.1.64). Catalysed by alpha,alpha-trehalose phosphorylase: HYG85_13920.
- L-Homoserine <=> O-Succinyl-L-homoserine. Succinyl-CoA + L-Homoserine <=> CoA + O-Succinyl-L-homoserine (R01777, EC 2.3.1.46). Catalysed by homoserine O-succinyltransferase/O-acetyltransferase: metA (HYG85_20060).
- L-Threonine <=> Glycine. L-Threonine <=> Glycine + Acetaldehyde (R00751, EC 4.1.2.48). Catalysed by threonine aldolase: ltaE (HYG85_01710), HYG85_04165.
- Aminofructose 6-phosphate <=> Iminoerythrose 4-phosphate. Aminofructose 6-phosphate + D-Ribose 5-phosphate <=> Iminoerythrose 4-phosphate + Sedoheptulose 7-phosphate (R06590, EC 2.2.1.1). Catalysed by transketolase: tkt, HYG85_19105, HYG85_19110.
- AMP <=> ADP. ATP + AMP <=> 2 ADP (R00127, EC 2.7.4.3). Catalysed by adenylate kinase: HYG85_08340.
- IMP <=> 1-(5'-Phosphoribosyl)-5-formamido-4-imidazolecarboxamide. IMP + H2O <=> 1-(5'-Phosphoribosyl)-5-formamido-4-imidazolecarboxamide (R01127, EC 3.5.4.10). Catalysed by phosphoribosylaminoimidazolecarboxamide formyltransferase / IMP cyclohydrolase: purH (HYG85_00930).
- IMP <=> Xanthosine 5'-phosphate. IMP + NAD+ + H2O <=> Xanthosine 5'-phosphate + NADH + H+ (R01130, EC 1.1.1.205). Catalysed by IMP dehydrogenase: guaB (HYG85_01080).
- Xanthosine 5'-phosphate <=> Xanthine. Xanthosine 5'-phosphate + Diphosphate <=> Xanthine + 5-Phospho-alpha-D-ribose 1-diphosphate (R02142, EC 2.4.2.8). Catalysed by hypoxanthine phosphoribosyltransferase: hpt (HYG85_02800), hpt (HYG85_12020).
- Xanthosine 5'-phosphate <=> Xanthosine. Xanthosine 5'-phosphate + H2O <=> Xanthosine + Orthophosphate (R02719, EC 3.1.3.5). Catalysed by 5'/3'-nucleotidase: surE (HYG85_02785); 5'-nucleotidase / UDP-sugar diphosphatase: HYG85_09860.
- Xanthosine <=> Xanthine. Xanthosine + Orthophosphate <=> Xanthine + alpha-D-Ribose 1-phosphate (R02297, EC 2.4.2.1). Catalysed by purine-nucleoside phosphorylase: deoD (HYG85_01645).
- L-Asparagine <=> L-Aspartate. ATP + L-Aspartate + Ammonia <=> AMP + Diphosphate + L-Asparagine (R00483, EC 6.3.1.1). Catalysed by aspartate--ammonia ligase: HYG85_13745.
- L-Asparagine <=> L-Aspartate. L-Asparagine + H2O <=> L-Aspartate + Ammonia (R00485, EC 3.5.1.1). Catalysed by L-asparaginase: HYG85_12040.
- L-Asparagine <=> L-Aspartate. ATP + L-Aspartate + L-Glutamine + H2O <=> AMP + Diphosphate + L-Asparagine + L-Glutamate (R00578, EC 6.3.5.4). Catalysed by asparagine synthase (glutamine-hydrolysing): asnB (HYG85_13340), asnB (HYG85_23075).
- Ethanol <=> Acetaldehyde. Ethanol + NADP+ <=> Acetaldehyde + NADPH + H+ (R00746, EC 1.1.1.2). Catalysed by alcohol dehydrogenase (NADP+): HYG85_04805.
- Ethanol <=> Acetaldehyde. Ethanol + NAD+ <=> Acetaldehyde + NADH + H+ (R00754, EC 1.1.1.1). Catalysed by alcohol dehydrogenase: HYG85_05720, HYG85_20050; acetaldehyde dehydrogenase / alcohol dehydrogenase: adhE (HYG85_10560).
- 5-Phosphoribosylamine <=> 5-Phospho-alpha-D-ribose 1-diphosphate. 5-Phosphoribosylamine + Diphosphate + L-Glutamate <=> L-Glutamine + 5-Phospho-alpha-D-ribose 1-diphosphate + H2O (R01072, EC 2.4.2.14). Catalysed by amidophosphoribosyltransferase: HYG85_17015.
- L-Leucine <=> 4-Methyl-2-oxopentanoate. L-Leucine + 2-Oxoglutarate <=> 4-Methyl-2-oxopentanoate + L-Glutamate (R01090, EC 2.6.1.42). Catalysed by branched-chain amino acid aminotransferase: HYG85_16605.
- Butanoyl-CoA <=> Crotonoyl-CoA. Butanoyl-CoA + FAD <=> FADH2 + Crotonoyl-CoA (R01175, EC 1.3.8.1). Catalysed by butyryl-CoA dehydrogenase: HYG85_17660.
- alpha-D-Glucose <=> beta-D-Glucose (R01602, EC 5.1.3.3). Catalysed by aldose 1-epimerase: HYG85_06735.
- beta-D-Glucose <=> beta-D-Glucose 6-phosphate. ATP + beta-D-Glucose <=> ADP + beta-D-Glucose 6-phosphate (R01600, EC 2.7.1.2). Catalysed by glucokinase: HYG85_08235, HYG85_10960, HYG85_12580, HYG85_14665, HYG85_18685.
- Apo-[acyl-carrier protein] <=> Acyl-carrier protein. CoA + Apo-[acyl-carrier protein] <=> Adenosine 3',5'-bisphosphate + Acyl-carrier protein (R01625, EC 2.7.8.7). Catalysed by holo-[acyl-carrier protein] synthase: acpS (HYG85_00410).
- alpha-D-Glucose <=> alpha-D-Glucose 6-phosphate. ATP + alpha-D-Glucose <=> ADP + alpha-D-Glucose 6-phosphate (R01786, EC 2.7.1.2). Catalysed by glucokinase: HYG85_08235, HYG85_10960, HYG85_12580, HYG85_14665, HYG85_18685.
- N-Acetylornithine <=> N-Acetyl-L-glutamate 5-semialdehyde. N-Acetylornithine + 2-Oxoglutarate <=> N-Acetyl-L-glutamate 5-semialdehyde + L-Glutamate (R02283, EC 2.6.1.11). Catalysed by acetylornithine/N-succinyldiaminopimelate aminotransferase: HYG85_19460.
- Prunasin <=> Mandelonitrile. Prunasin + H2O <=> Mandelonitrile + D-Glucose (R02558, EC 3.2.1.21). Catalysed by beta-glucosidase: HYG85_05060, HYG85_18110, HYG85_18455; beta-glucosidase: HYG85_15875.
- (R,R)-Butane-2,3-diol <=> (R)-Acetoin. (R,R)-Butane-2,3-diol + NAD+ <=> (R)-Acetoin + NADH + H+ (R02946, EC 1.1.1.4). Catalysed by meso-butanediol dehydrogenase / (S,S)-butanediol dehydrogenase / diacetyl reductase: HYG85_21015.
- Prunasin <=> Amygdalin. Prunasin + D-Glucose <=> Amygdalin + H2O (R02985, EC 3.2.1.21). Catalysed by beta-glucosidase: HYG85_05060, HYG85_18110, HYG85_18455; beta-glucosidase: HYG85_15875.
- (S)-2-Methylbutanoyl-CoA <=> 2-Methylbut-2-enoyl-CoA. (S)-2-Methylbutanoyl-CoA + Acceptor <=> 2-Methylbut-2-enoyl-CoA + Reduced acceptor (R03172, EC 1.3.8.1). Catalysed by butyryl-CoA dehydrogenase: HYG85_17660.
- (S,S)-Butane-2,3-diol <=> (S)-Acetoin. (S,S)-Butane-2,3-diol + NAD+ <=> (S)-Acetoin + NADH + H+ (R03707, EC 1.1.1.76). Catalysed by meso-butanediol dehydrogenase / (S,S)-butanediol dehydrogenase / diacetyl reductase: HYG85_21015.
- 5-Phosphoribosylamine <=> 5'-Phosphoribosylglycinamide. ATP + 5-Phosphoribosylamine + Glycine <=> ADP + Orthophosphate + 5'-Phosphoribosylglycinamide (R04144, EC 6.3.4.13). Catalysed by phosphoribosylamine---glycine ligase: purD (HYG85_17030).
- 5'-Phosphoribosylglycinamide <=> 5'-Phosphoribosyl-N-formylglycinamide. 10-Formyltetrahydrofolate + 5'-Phosphoribosylglycinamide <=> Tetrahydrofolate + 5'-Phosphoribosyl-N-formylglycinamide (R04325, EC 2.1.2.2). Catalysed by phosphoribosylglycinamide formyltransferase 1: HYG85_17025.
- 5'-Phosphoribosyl-N-formylglycinamide <=> 2-(Formamido)-N1-(5'-phosphoribosyl)acetamidine. ATP + 5'-Phosphoribosyl-N-formylglycinamide + L-Glutamine + H2O <=> ADP + Orthophosphate + 2-(Formamido)-N1-(5'-phosphoribosyl)acetamidine + L-Glutamate (R04463, EC 6.3.5.3). Catalysed by phosphoribosylformylglycinamidine synthase: HYG85_17170.
- 2-(Formamido)-N1-(5'-phosphoribosyl)acetamidine <=> Aminoimidazole ribotide. ATP + 2-(Formamido)-N1-(5'-phosphoribosyl)acetamidine <=> ADP + Orthophosphate + Aminoimidazole ribotide (R04208, EC 6.3.3.1). Catalysed by phosphoribosylformylglycinamidine cyclo-ligase: HYG85_17020.
- Aminoimidazole ribotide <=> 5-Carboxyamino-1-(5-phospho-D-ribosyl)imidazole. ATP + Aminoimidazole ribotide + HCO3- <=> ADP + Orthophosphate + 5-Carboxyamino-1-(5-phospho-D-ribosyl)imidazole (R07404, EC 6.3.4.18). Catalysed by 5-(carboxyamino)imidazole ribonucleotide synthase: HYG85_17000.
- 5-Carboxyamino-1-(5-phospho-D-ribosyl)imidazole <=> 1-(5-Phospho-D-ribosyl)-5-amino-4-imidazolecarboxylate (R07405, EC 5.4.99.18). Catalysed by 5-(carboxyamino)imidazole ribonucleotide mutase: purE (HYG85_17005).
- 1-(5-Phospho-D-ribosyl)-5-amino-4-imidazolecarboxylate <=> 1-(5'-Phosphoribosyl)-5-amino-4-(N-succinocarboxamide)-imidazole. ATP + 1-(5-Phospho-D-ribosyl)-5-amino-4-imidazolecarboxylate + L-Aspartate <=> ADP + Orthophosphate + 1-(5'-Phosphoribosyl)-5-amino-4-(N-succinocarboxamide)-imidazole (R04591, EC 6.3.2.6). Catalysed by phosphoribosylaminoimidazole-succinocarboxamide synthase: HYG85_17010.
- 1-(5'-Phosphoribosyl)-5-amino-4-(N-succinocarboxamide)-imidazole <=> 1-(5'-Phosphoribosyl)-5-amino-4-imidazolecarboxamide. 1-(5'-Phosphoribosyl)-5-amino-4-(N-succinocarboxamide)-imidazole <=> Fumarate + 1-(5'-Phosphoribosyl)-5-amino-4-imidazolecarboxamide (R04559, EC 4.3.2.2). Catalysed by adenylosuccinate lyase: HYG85_23975.
- 1-(5'-Phosphoribosyl)-5-amino-4-imidazolecarboxamide <=> 1-(5'-Phosphoribosyl)-5-formamido-4-imidazolecarboxamide. 10-Formyltetrahydrofolate + 1-(5'-Phosphoribosyl)-5-amino-4-imidazolecarboxamide <=> Tetrahydrofolate + 1-(5'-Phosphoribosyl)-5-formamido-4-imidazolecarboxamide (R04560, EC 2.1.2.3). Catalysed by phosphoribosylaminoimidazolecarboxamide formyltransferase / IMP cyclohydrolase: purH.
- meso-2,3-Butanediol <=> (R)-Acetoin. meso-2,3-Butanediol + NAD+ <=> (R)-Acetoin + NADH + H+ (R10505, EC 1.1.1.-). Catalysed by meso-butanediol dehydrogenase / (S,S)-butanediol dehydrogenase / diacetyl reductase: HYG85_21015.
- UDP-glucose <=> D-Glucose 1-phosphate. UTP + D-Glucose 1-phosphate <=> Diphosphate + UDP-glucose (R00289, EC 2.7.7.9). Catalysed by UTP--glucose-1-phosphate uridylyltransferase: galU (HYG85_08955).
- D-Fructose <=> D-Fructose 6-phosphate. ATP + D-Fructose <=> ADP + D-Fructose 6-phosphate (R00760, EC 2.7.1.4). Catalysed by fructokinase: HYG85_03110.
- Sucrose <=> D-Fructose. Sucrose + H2O <=> D-Fructose + D-Glucose (R00801, EC 3.2.1.20). Catalysed by alpha-glucosidase: HYG85_03380, HYG85_11730, HYG85_12050.
- Enzyme N6-(dihydrolipoyl)lysine + NAD+ <=> Enzyme N6-(lipoyl)lysine + NADH + H+ (R07618, EC 1.8.1.4). Catalysed by dihydrolipoyl dehydrogenase: lpdA.

Other genes on the map
- HYG85_00780: pyruvate, phosphate dikinase [K01006; EC 2.7.9.1]
- plsX (HYG85_00135): phosphate acyltransferase PlsX [K03621; EC 2.3.1.274]
- HYG85_01835: carbon-nitrogen hydrolase family protein [K12251; EC 3.5.1.53]

Modules complete in this genome
- Lysine biosynthesis, DAP aminotransferase pathway, aspartate => lysine (M00527)
- Valine/isoleucine biosynthesis, pyruvate => valine / 2-oxobutanoate => isoleucine (M00019)
- Cysteine biosynthesis, serine => cysteine (M00021)
- Tryptophan biosynthesis, chorismate => tryptophan (M00023)
- Histidine biosynthesis, PRPP => histidine (M00026)
- Leucine biosynthesis, 2-oxoisovalerate => 2-oxoisocaproate (M00432)
- dTDP-L-Rha biosynthesis, Glc-1P => dTDP-L-Rha (M00793)
